A KEGG organism pathway
Organism: Bacillus sp. ABP14 (Prokaryotes > Bacteria > Bacilli > Bacillus)
The steps and any description are KEGG's general ones. This genome's genes are matched to them by orthology.
Only part of this genome's gene assignments is listed here.

[Reactions]
  L-Leucine <=> 4-Methyl-2-oxopentanoate. L-Leucine + 2-Oxoglutarate <=> 4-Methyl-2-oxopentanoate + L-Glutamate (R01090, EC 2.6.1.42). Catalysed by branched-chain amino acid aminotransferase: BGI23_09125.
  Acetyl-CoA <=> Acetoacetyl-CoA. 2 Acetyl-CoA <=> CoA + Acetoacetyl-CoA (R00238, EC 2.3.1.9). Catalysed by acetyl-CoA C-acetyltransferase: BGI23_19320.
  (S)-Methylmalonate semialdehyde => Methylmalonate. (S)-Methylmalonate semialdehyde + NAD+ + H2O <=> Methylmalonate + NADH + H+ (R03869, EC 1.2.1.3). Catalysed by aldehyde dehydrogenase (NAD+): BGI23_06535.
  L-Valine <=> 3-Methyl-2-oxobutanoic acid. L-Valine + 2-Oxoglutarate <=> 3-Methyl-2-oxobutanoic acid + L-Glutamate (R01214, EC 2.6.1.42). Catalysed by branched-chain amino acid aminotransferase: BGI23_09125.
  2-Methyl-3-oxopropanoate => Propanoyl-CoA. 2-Methyl-3-oxopropanoate + CoA + NAD+ <=> Propanoyl-CoA + CO2 + NADH + H+ (R00922, EC 1.2.1.27). Catalysed by malonate-semialdehyde dehydrogenase (acetylating) / methylmalonate-semialdehyde dehydrogenase: BGI23_11300.
  L-Isoleucine => (S)-3-Methyl-2-oxopentanoic acid. L-Isoleucine + H2O + Oxygen <=> (S)-3-Methyl-2-oxopentanoic acid + Ammonia + Hydrogen peroxide (R02197, EC 1.4.3.2). Catalysed by L-amino-acid oxidase: BGI23_09460, BGI23_09900.
  L-Isoleucine <=> (S)-3-Methyl-2-oxopentanoic acid. L-Isoleucine + 2-Oxoglutarate <=> (S)-3-Methyl-2-oxopentanoic acid + L-Glutamate (R02199, EC 2.6.1.42). Catalysed by branched-chain amino acid aminotransferase: BGI23_09125.

This pathway is Valine, leucine and isoleucine degradation - Bacillus sp. ABP14.
KEGG pathway baap00280
Class: Metabolism > Amino acid metabolism
